One subsystem of filtered-Reactions.tbl (DriesClose/Validation-PaRMMoSaHN), a genome-scale metabolic model of an organism or community that the file does not name: 4 reactions and 4 genes.

1. carbonate hydro-lyase (carbon-dioxide-forming), EC 4.2.1.1
   H+ + H2CO3 <-> H2O + CO2  (cytosol)

2. Acetyl-CoA carbon-dioxide ligase, EC 2.1.3.15
   Acetyl-CoA + carboxybiotin -> Malonyl-CoA + BIOT  (cytosol)
   Genes: KDHFCO_09220 and KDHFCO_09225

3. biotin-carboxyl-carrier-protein:carbon-dioxide ligase (ADP-forming), EC 6.3.4.14
   ATP + H2CO3 + Holo-[carboxylase] -> Phosphate + H+ + ADP + Carboxybiotin-carboxyl-carrier protein  (cytosol)
   Genes: KDHFCO_03370 or KDHFCO_09230

4. Acetyl-CoA:carbon-dioxide ligase (ADP-forming), EC 2.1.3.15
   Acetyl-CoA + Carboxybiotin-carboxyl-carrier protein -> Malonyl-CoA + Holo-[carboxylase]  (cytosol)
   Genes: KDHFCO_09220 and KDHFCO_09225

Subsystem: 3-hydroxypropanoate cycle